Inositol Phosphate Metabolism in an organism or community that the file does not name
Subsystem of target_model_Cluster04_nrps (kaist-sbml/gem), a genome-scale metabolic model of an organism or community that the file does not name. It holds 7 reactions and 14 genes.

- NAD+ + myo-Inositol → H+ + 2-Inosose + NADH in the cytoplasm. inositol 2-dehydrogenase (EC 1.1.1.18), encoded by SAP1_RS10490 or SAP1_RS37030 or SAP1_RS06675.
- 2-Inosose ⇌ H2O + 3,5/4-trihydroxycyclohexa-1,2-dione in the cytoplasm. inosose 2,3-dehydratase, encoded by SAP1_RS36840 or SAP1_RS27610.
- 3,5/4-trihydroxycyclohexa-1,2-dione + H2O ⇌ 5-Deoxy glucuronic acid + H+ in the cytoplasm. 3D-(3,5/4)-trihydroxycyclohexane-1,2-dione hydrolase, encoded by SAP1_RS36805 or SAP1_RS27630 or SAP1_RS14280.
- 5-Deoxy glucuronic acid ⇌ 2-Deoxy-5-keto-D-gluconic acid in the cytoplasm. 5-Deoxy glucuronate isomerase, encoded by SAP1_RS27625 or SAP1_RS36810.
- ATP + 2-Deoxy-5-keto-D-gluconic acid → 5-dehydro-2-deoxy-D-gluconate 6-phosphate + H+ + ADP in the cytoplasm. 5-dehydro-2-deoxygluconokinase, encoded by SAP1_RS36820 or SAP1_RS27615.
- D-Glucose 6-phosphate → 1D-myo-Inositol 1-phosphate in the cytoplasm. myo-Inositol-1-phosphate synthase (EC 5.5.1.4), encoded by SCO3243 or SAP1_RS22285.
- D-Glucose 6-phosphate → 1L-myo-Inositol 1-phosphate in the cytoplasm. myo-Inositol-1-phosphate synthase, encoded by SCO3243 or SAP1_RS22285.

Genes: SAP1_RS36820, SAP1_RS27615, SAP1_RS27625, SAP1_RS36810, SAP1_RS10490, SAP1_RS37030, SAP1_RS06675, SAP1_RS36840, SAP1_RS27610, SCO3243, SAP1_RS22285, SAP1_RS36805, SAP1_RS27630, SAP1_RS14280